MEint3119Balanced (celawson87/reverseEcology): Dehydrogenase complexes|Leucine Degradation and HMG-CoA Metabolism|Isoleucine degradation|Branched chain amino acid degradation regulons|Valine degradation
Organism: an organism or community that the file does not name
6 reactions and 1 gene.

reaction | equation | compartment | EC | gene rule | PMID
rxn07430 | H+ + 3-Methyl-2-oxobutanoate + TPP -> CO2 + 2-Methyl-1-hydroxypropyl-TPP | cytoplasm | 1.2.4.4 | kb|g.236114.CDS.567 and kb|g.236114.CDS.567 | -
rxn07431 | 2-Methyl-1-hydroxypropyl-TPP + Lipoamide <-> TPP + S-(2-Methylpropionyl)-dihydrolipoamide | cytoplasm | 1.2.4.4 | kb|g.236114.CDS.567 and kb|g.236114.CDS.567 | -
rxn07435 | Lipoamide + 2-Methyl-1-hydroxybutyl-TPP <-> TPP + S-(2-Methylbutanoyl)-dihydrolipoamide-E | cytoplasm | 1.2.4.4 | kb|g.236114.CDS.567 and kb|g.236114.CDS.567 | -
rxn07434 | H+ + TPP + 3MOP -> CO2 + 2-Methyl-1-hydroxybutyl-TPP | cytoplasm | 1.2.4.4 | kb|g.236114.CDS.567 and kb|g.236114.CDS.567 | -
rxn07432 | H+ + 4MOP + TPP -> CO2 + 3-Methyl-1-hydroxybutyl-TPP | cytoplasm | 1.2.4.4 | kb|g.236114.CDS.567 and kb|g.236114.CDS.567 | -
rxn07433 | Lipoamide + 3-Methyl-1-hydroxybutyl-TPP <-> TPP + S-(3-Methylbutanoyl)-dihydrolipoamide-E | cytoplasm | 1.2.4.4 | kb|g.236114.CDS.567 and kb|g.236114.CDS.567 | -